# Folate biosynthesis - Pantoea ananatis LMG 5342
KEGG pathway plf00790
Organism: Pantoea ananatis LMG 5342 (Prokaryotes > Bacteria > Enterobacteria > Pantoea)
Projected from a reference pathway through KEGG orthologs, so not all of it need apply to this organism.
Class: Metabolism > Metabolism of cofactors and vitamins

Tetrahydrofolate biosynthesis, GTP => THF (module M00126, complete in this genome):
1) GTP => Formamidopyrimidine nucleoside triphosphate. GTP + H2O <=> Formamidopyrimidine nucleoside triphosphate (R00428, EC 3.5.4.16). Catalysed by GTP cyclohydrolase IA: folE (PANA5342_1533).
2) Formamidopyrimidine nucleoside triphosphate => 2,5-Diaminopyrimidine nucleoside triphosphate. Formamidopyrimidine nucleoside triphosphate + H2O <=> 2,5-Diaminopyrimidine nucleoside triphosphate + Formate (R05046, EC 3.5.4.16). Catalysed by GTP cyclohydrolase IA: folE.
3) 2,5-Diaminopyrimidine nucleoside triphosphate <=> 2,5-Diamino-6-(5'-triphosphoryl-3',4'-trihydroxy-2'-oxopentyl)-amino-4-oxopyrimidine (R05048, EC 3.5.4.16). Catalysed by GTP cyclohydrolase IA: folE.
4) 2,5-Diamino-6-(5'-triphosphoryl-3',4'-trihydroxy-2'-oxopentyl)-amino-4-oxopyrimidine => 7,8-Dihydroneopterin 3'-triphosphate. 7,8-Dihydroneopterin 3'-triphosphate + H2O <=> 2,5-Diamino-6-(5'-triphosphoryl-3',4'-trihydroxy-2'-oxopentyl)-amino-4-oxopyrimidine (R04639, EC 3.5.4.16). Catalysed by GTP cyclohydrolase IA: folE.
5) 7,8-Dihydroneopterin 3'-triphosphate => Dihydroneopterin phosphate. 7,8-Dihydroneopterin 3'-triphosphate + H2O <=> Dihydroneopterin phosphate + Diphosphate (R04638, EC 3.6.1.67). Catalysed by dihydroneopterin triphosphate diphosphatase: ntpA (PANA5342_1959).
6) Dihydroneopterin phosphate => 7,8-Dihydroneopterin. Reaction R04621. No gene is listed for this step.
- Alternative to steps 5-6: 7,8-Dihydroneopterin 3'-triphosphate => 7,8-Dihydroneopterin. 7,8-Dihydroneopterin 3'-triphosphate + 3 H2O <=> 7,8-Dihydroneopterin + 3 Orthophosphate (R04620, EC 3.1.3.1). Catalysed by alkaline phosphatase: phoA (PANA5342_2287).
7) 7,8-Dihydroneopterin => 6-(Hydroxymethyl)-7,8-dihydropterin. 7,8-Dihydroneopterin <=> Glycolaldehyde + 6-(Hydroxymethyl)-7,8-dihydropterin (R03504, EC 4.1.2.25). Catalysed by 7,8-dihydroneopterin aldolase/epimerase/oxygenase: folB (PANA5342_0673).
8) 6-(Hydroxymethyl)-7,8-dihydropterin => 6-Hydroxymethyl-7,8-dihydropterin diphosphate. ATP + 6-(Hydroxymethyl)-7,8-dihydropterin <=> AMP + 6-Hydroxymethyl-7,8-dihydropterin diphosphate (R03503, EC 2.7.6.3). Catalysed by 2-amino-4-hydroxy-6-hydroxymethyldihydropteridine diphosphokinase: folK (PANA5342_3540).
9) From the product of step 7: 6-(Hydroxymethyl)-7,8-dihydropterin => Dihydropteroate. 6-(Hydroxymethyl)-7,8-dihydropterin + 4-Aminobenzoate <=> Dihydropteroate + H2O (R03066, EC 2.5.1.15). Catalysed by dihydropteroate synthase: folP (PANA5342_3848).
10) From the product of step 8: 6-Hydroxymethyl-7,8-dihydropterin diphosphate => Dihydropteroate. 6-Hydroxymethyl-7,8-dihydropterin diphosphate + 4-Aminobenzoate <=> Diphosphate + Dihydropteroate (R03067, EC 2.5.1.15). Catalysed by dihydropteroate synthase: folP.
11) Dihydropteroate => Dihydrofolate. ATP + Dihydropteroate + L-Glutamate <=> ADP + Orthophosphate + Dihydrofolate (R02237, EC 6.3.2.12, 6.3.2.17). Catalysed by dihydrofolate synthase / folylpolyglutamate synthase: folC (PANA5342_1387).
12) Dihydrofolate <=> Tetrahydrofolate. Tetrahydrofolate + NAD+ <=> Dihydrofolate + NADH + H+ (R00936, EC 1.5.1.3). Catalysed by dihydrofolate reductase: folA (PANA5342_3631). Alternatively: Tetrahydrofolate + NADP+ <=> Dihydrofolate + NADPH + H+ (R00939, EC 1.5.1.3). Catalysed by dihydrofolate reductase: folA.

PreQ1 biosynthesis, GTP => 7-Aminomethyl-7-deazaguanine (module M00988, complete in this genome):
1) GTP => Formamidopyrimidine nucleoside triphosphate. Reaction R00428 (folE), as in step 1 of module M00126.
2) Formamidopyrimidine nucleoside triphosphate => 2,5-Diaminopyrimidine nucleoside triphosphate. Reaction R05046 (folE), as in step 2 of module M00126.
3) 2,5-Diaminopyrimidine nucleoside triphosphate => 2,5-Diamino-6-(5'-triphosphoryl-3',4'-trihydroxy-2'-oxopentyl)-amino-4-oxopyrimidine. Reaction R05048 (folE), as in step 3 of module M00126.
4) 2,5-Diamino-6-(5'-triphosphoryl-3',4'-trihydroxy-2'-oxopentyl)-amino-4-oxopyrimidine => 7,8-Dihydroneopterin 3'-triphosphate. Reaction R04639 (folE), as in step 4 of module M00126.
5) 7,8-Dihydroneopterin 3'-triphosphate => 6-Carboxy-5,6,7,8-tetrahydropterin. 7,8-Dihydroneopterin 3'-triphosphate + H2O <=> 6-Carboxy-5,6,7,8-tetrahydropterin + Acetaldehyde + Triphosphate (R09959, EC 4.1.2.50). Catalysed by 6-pyruvoyltetrahydropterin/6-carboxytetrahydropterin synthase: ygcM (PANA5342_0966).
6) 6-Carboxy-5,6,7,8-tetrahydropterin => 7-Carboxy-7-carbaguanine. 6-Carboxy-5,6,7,8-tetrahydropterin <=> 7-Carboxy-7-carbaguanine + Ammonia (R10002, EC 4.3.99.3). Catalysed by 7-carboxy-7-deazaguanine synthase: ygcF (PANA5342_0963).
7) 7-Carboxy-7-carbaguanine => 7-Cyano-7-carbaguanine. 2 ATP + Ammonia + 7-Carboxy-7-carbaguanine <=> 2 AMP + 2 Diphosphate + 7-Cyano-7-carbaguanine (R09978, EC 6.3.4.20). Catalysed by 7-cyano-7-deazaguanine synthase: queC (PANA5342_3296).
8) 7-Cyano-7-carbaguanine => 7-Aminomethyl-7-carbaguanine. 7-Aminomethyl-7-carbaguanine + 2 NADP+ <=> 7-Cyano-7-carbaguanine + 2 NADPH + 2 H+ (R07605, EC 1.7.1.13). Catalysed by 7-cyano-7-deazaguanine reductase: queF (PANA5342_0941).

Molybdenum cofactor biosynthesis, GTP => molybdenum cofactor (module M00880, complete in this genome):
1) GTP => (8S)-3',8-Cyclo-7,8-dihydroguanosine 5'-triphosphate. GTP + S-Adenosyl-L-methionine + Reduced acceptor <=> (8S)-3',8-Cyclo-7,8-dihydroguanosine 5'-triphosphate + 5'-Deoxyadenosine + L-Methionine + Acceptor (R09394, EC 4.1.99.22). Catalysed by GTP 3',8-cyclase: moaA (PANA5342_3067).
2) (8S)-3',8-Cyclo-7,8-dihydroguanosine 5'-triphosphate => Precursor Z. (8S)-3',8-Cyclo-7,8-dihydroguanosine 5'-triphosphate + H2O <=> Precursor Z + Diphosphate (R11372, EC 4.6.1.17). Catalysed by cyclic pyranopterin monophosphate synthase: moaC (PANA5342_3065).
3) Precursor Z => Molybdopterin. Precursor Z + 2 Thiocarboxy-[sulfur-carrier protein] <=> Molybdopterin + 2 Sulfur-carrier protein (R09395, EC 2.8.1.12). Catalysed by molybdopterin synthase catalytic subunit: moaE (PANA5342_3063).
4) Molybdopterin => Adenylated molybdopterin. ATP + Molybdopterin <=> Diphosphate + Adenylated molybdopterin (R09726, EC 2.7.7.75). Catalysed by molybdopterin adenylyltransferase: moaB (PANA5342_3066); molybdopterin adenylyltransferase: mog (PANA5342_3654).
5) Adenylated molybdopterin => Molybdoenzyme molybdenum cofactor. Adenylated molybdopterin + Molybdate <=> Molybdoenzyme molybdenum cofactor + AMP + H2O (R09735, EC 2.10.1.1). Catalysed by molybdopterin molybdotransferase: moeA (PANA5342_2988).

Further reactions:
- GTP => 2,5-Diamino-6-(5-phospho-D-ribosylamino)pyrimidin-4(3H)-one. GTP + 4 H2O <=> Formate + 2,5-Diamino-6-(5-phospho-D-ribosylamino)pyrimidin-4(3H)-one + 2 Orthophosphate (R00425, EC 3.5.4.25). Catalysed by GTP cyclohydrolase II: ribA (PANA5342_2121).
- 7,8-Dihydroneopterin 3'-triphosphate => 6-Pyruvoyltetrahydropterin. 7,8-Dihydroneopterin 3'-triphosphate <=> 6-Pyruvoyltetrahydropterin + Triphosphate (R04286, EC 4.2.3.12). Catalysed by 6-pyruvoyltetrahydropterin/6-carboxytetrahydropterin synthase: ygcM.
- 7,8-Dihydroneopterin => 7,8-Dihydroxanthopterin. 7,8-Dihydroneopterin + Oxygen <=> 7,8-Dihydroxanthopterin + Formate + Glycolaldehyde (R11037, EC 1.13.11.81). Catalysed by 7,8-dihydroneopterin aldolase/epimerase/oxygenase: folB.
- 7,8-Dihydroneopterin <=> 7,8-Dihydromonapterin (R11073, EC 5.1.99.8). Catalysed by 7,8-dihydroneopterin aldolase/epimerase/oxygenase: folB.
- 4-(beta-D-Ribofuranosyl)aniline 5'-phosphate + 6-Hydroxymethyl-7,8-dihydropterin diphosphate => N-[(7,8-Dihydropterin-6-yl)methyl]-4-(beta-D-ribofuranosyl)aniline 5'-phosphate. 6-Hydroxymethyl-7,8-dihydropterin diphosphate + 4-(beta-D-Ribofuranosyl)aniline 5'-phosphate <=> N-[(7,8-Dihydropterin-6-yl)methyl]-4-(beta-D-ribofuranosyl)aniline 5'-phosphate + Diphosphate (R10339, EC 2.5.1.105). Catalysed by 7,8-dihydropterin-6-yl-methyl-4-(beta-D-ribofuranosyl)aminobenzene 5'-phosphate synthase: PANA5342_p10221.
- Dihydrofolate <=> Folate. Dihydrofolate + NAD+ <=> Folate + NADH + H+ (R02235, EC 1.5.1.3). Catalysed by dihydrofolate reductase: folA.
- Folate => Tetrahydrofolate. Tetrahydrofolate + 2 NAD+ <=> Folate + 2 NADH + 2 H+ (R00937, EC 1.5.1.3). Catalysed by dihydrofolate reductase: folA.
- Tetrahydrofolate <=> THF-L-glutamate. ATP + Tetrahydrofolate + L-Glutamate <=> ADP + Orthophosphate + THF-L-glutamate (R00942, EC 6.3.2.17). Catalysed by dihydrofolate synthase / folylpolyglutamate synthase: folC.
- Folate => Tetrahydrofolate. Tetrahydrofolate + 2 NADP+ <=> Folate + 2 NADPH + 2 H+ (R00940, EC 1.5.1.3). Catalysed by dihydrofolate reductase: folA.
- Dihydrofolate <=> Folate. Dihydrofolate + NADP+ <=> Folate + NADPH + H+ (R02236, EC 1.5.1.3). Catalysed by dihydrofolate reductase: folA.
- 7,8-Dihydrobiopterin => Tetrahydrobiopterin. Tetrahydrobiopterin + NADP+ <=> 7,8-Dihydrobiopterin + NADPH + H+ (R11765, EC 1.5.1.3). Catalysed by dihydrofolate reductase: folA.
- Molybdoenzyme molybdenum cofactor => Guanylyl molybdenum cofactor. Molybdoenzyme molybdenum cofactor + GTP <=> Guanylyl molybdenum cofactor + Diphosphate (R11581, EC 2.7.7.77). Catalysed by molybdenum cofactor guanylyltransferase: mobA (PANA5342_0092).
- Molybdoenzyme molybdenum cofactor => Cytidylyl molybdenum cofactor. Molybdoenzyme molybdenum cofactor + CTP <=> Cytidylyl molybdenum cofactor + Diphosphate (R11582, EC 2.7.7.76). Catalysed by molybdenum cofactor cytidylyltransferase: ygfJ (PANA5342_p10025).
- Chorismate => 4-Amino-4-deoxychorismate. Chorismate + L-Glutamine <=> 4-Amino-4-deoxychorismate + L-Glutamate (R01716, EC 2.6.1.85). Catalysed by para-aminobenzoate synthetase component II: pabA (PANA5342_0389); para-aminobenzoate synthetase component I: pabB (PANA5342_2031).
- 4-Amino-4-deoxychorismate => 4-Aminobenzoate. 4-Amino-4-deoxychorismate <=> 4-Aminobenzoate + Pyruvate (R05553, EC 4.1.3.38). Catalysed by 4-amino-4-deoxychorismate lyase: pabC (PANA5342_2739).
- THF-polyglutamate <=> THF-polyglutamate. ATP + THF-polyglutamate(n) + L-Glutamate <=> ADP + Orthophosphate + THF-polyglutamate(n+1) (R04241, EC 6.3.2.17). Catalysed by dihydrofolate synthase / folylpolyglutamate synthase: folC.

Modules complete in this genome:
- Tetrahydrofolate biosynthesis, GTP => THF (M00126)
- Molybdenum cofactor biosynthesis, GTP => molybdenum cofactor (M00880)
- PreQ1 biosynthesis, GTP => 7-Aminomethyl-7-deazaguanine (M00988)
